Listeria_monocytogenes_FSL_R2_561 (opencobra/cobratoolbox): Tryptophan metabolism
Organism: Listeria monocytogenes
9 reactions and 9 genes.

- 2 Acetyl-CoA <=> CoA + Acetoacetyl-CoA in the cytosol. acetyl-CoA C-acetyltransferase (EC 2.3.1.9), encoded by (393126.8.peg.1491 or 393126.8.peg.1492) or (393126.8.peg.1491 or 393126.8.peg.1492).
- chorismate + L-glutamine => H+ + L-glutamate(1-) + pyruvate + anthranilate in the cytosol. anthranilate synthase (EC 4.1.3.27), encoded by 393126.8.peg.1714 and 393126.8.peg.1713.
- 5-Phospho-alpha-D-ribose 1-diphosphate + anthranilate => Diphosphate + N-(5-Phospho-D-ribosyl)anthranilate in the cytosol. anthranilate phosphoribosyltransferase (EC 2.4.2.18), encoded by 393126.8.peg.1712.
- N-(5-Phospho-D-ribosyl)anthranilate <=> 1-(2-Carboxyphenylamino)-1-deoxy-D-ribulose 5-phosphate in the cytosol. phosphoribosylanthranilate isomerase (EC 5.3.1.24), encoded by 393126.4.peg.552.
- H+ + 1-(2-Carboxyphenylamino)-1-deoxy-D-ribulose 5-phosphate => H2O + CO2 + C-(3-Indolyl)-glycerol 3-phosphate in the cytosol. indole-3-glycerol-phosphate synthase (EC 4.1.1.48), encoded by 393126.8.peg.1711.
- L-serine + C-(3-Indolyl)-glycerol 3-phosphate => H2O + Glyceraldehyde 3-phosphate + L-tryptophan in the cytosol. tryptophan synthase (indoleglycerol phosphate) (EC 4.2.1.20), encoded by 393126.8.peg.1709 and 393126.8.peg.1708.
- C-(3-Indolyl)-glycerol 3-phosphate <=> Glyceraldehyde 3-phosphate + Indole in the cytosol. (1S,2R)-1-C-(indol-3-yl)glycerol 3-phosphate, encoded by 393126.8.peg.1709 and 393126.8.peg.1708.
- L-serine + Indole <=> H2O + L-tryptophan in the cytosol. Tryptophan synthase (indole), reversible, encoded by 393126.8.peg.1709 and 393126.8.peg.1708.
- chorismate + Ammonium => H2O + H+ + pyruvate + anthranilate in the cytosol. anthranilate synthase 2 (EC 4.1.3.27), encoded by 393126.8.peg.1714 and 393126.8.peg.1713.